Transport in an organism or community that the file does not name (part 1 of 2)
Subsystem of unknown_taxon_SEED_model (freiburgermsu/CommScores), a genome-scale metabolic model of an organism or community that the file does not name. It holds 195 reactions and 613 genes.
The model file names no subsystems; reactions are grouped by the subsystem or pathway that their identifiers have in BiGG, VMH, KEGG or MetaCyc, so a group may be only a fragment of its pathway.

1. Transport of dicarboxylates extracellular (rxn05561_c0), EC 2.A.56.-.-
   H+ [extracellular] + Fumarate [extracellular] <=> H+ [cytosol] + Fumarate [cytosol]
   Genes: (PAl_S11_assembly.RAST.CDS.2121 or PAl_S11_assembly.RAST.CDS.2121_mRNA) or (PAl_S11_assembly.RAST.CDS.4523 or PAl_S11_assembly.RAST.CDS.4523_mRNA)

2. nitrite transport in via proton symport reversible (rxn05625_c0)
   H+ [extracellular] + Nitrite [extracellular] <=> H+ [cytosol] + Nitrite [cytosol]
   Genes: PAl_S11_assembly.RAST.CDS.705 or PAl_S11_assembly.RAST.CDS.705_mRNA

3. D galactose transport via ABC system (rxn05162_c0)
   H2O [cytosol] + ATP [cytosol] + Galactose [extracellular] => ADP [cytosol] + Phosphate [cytosol] + H+ [cytosol] + Galactose [cytosol]
   Genes: (PAl_S11_assembly.RAST.CDS.1295 or PAl_S11_assembly.RAST.CDS.1295_mRNA) and (PAl_S11_assembly.RAST.CDS.1294 or PAl_S11_assembly.RAST.CDS.1294_mRNA) and (PAl_S11_assembly.RAST.CDS.1296 or PAl_S11_assembly.RAST.CDS.1296_mRNA)

4. D-galactose transport in via proton symport (rxn05566_c0)
   H+ [extracellular] + Galactose [extracellular] <=> H+ [cytosol] + Galactose [cytosol]
   Genes: (PAl_S11_assembly.RAST.CDS.3267 or PAl_S11_assembly.RAST.CDS.3267_mRNA) or (PAl_S11_assembly.RAST.CDS.2505 or PAl_S11_assembly.RAST.CDS.2505_mRNA)

5. Transport of succinate extracellular (rxn05654_c0), EC 2.A.56.-.-
   Succinate [extracellular] + H+ [extracellular] <=> Succinate [cytosol] + H+ [cytosol]
   Genes: (PAl_S11_assembly.RAST.CDS.2121 or PAl_S11_assembly.RAST.CDS.2121_mRNA) or (PAl_S11_assembly.RAST.CDS.4523 or PAl_S11_assembly.RAST.CDS.4523_mRNA)

6. L-methionine R-oxide transport via ABC system (rxn05614_c0)
   H2O [cytosol] + ATP [cytosol] + L-methionine R-oxide [extracellular] => ADP [cytosol] + Phosphate [cytosol] + H+ [cytosol] + L-methionine R-oxide [cytosol]
   Genes: (PAl_S11_assembly.RAST.CDS.2965 or PAl_S11_assembly.RAST.CDS.2965_mRNA or PAl_S11_assembly.RAST.CDS.4287 or PAl_S11_assembly.RAST.CDS.4287_mRNA) and (PAl_S11_assembly.RAST.CDS.4288 or PAl_S11_assembly.RAST.CDS.4288_mRNA)

7. Lead (Pb+2) ABC transporter (rxn10344_c0)
   H2O [cytosol] + ATP [cytosol] + Pb [cytosol] => ADP [cytosol] + Phosphate [cytosol] + H+ [cytosol] + Pb [extracellular]
   Genes: PAl_S11_assembly.RAST.CDS.172 or PAl_S11_assembly.RAST.CDS.3868

8. D xylose transport via ABC system (rxn05167_c0)
   H2O [cytosol] + ATP [cytosol] + Xylose [extracellular] => ADP [cytosol] + Phosphate [cytosol] + H+ [cytosol] + Xylose [cytosol]
   Genes: (PAl_S11_assembly.RAST.CDS.4022 or PAl_S11_assembly.RAST.CDS.4022_mRNA) and (PAl_S11_assembly.RAST.CDS.4024 or PAl_S11_assembly.RAST.CDS.4024_mRNA) and (PAl_S11_assembly.RAST.CDS.4023 or PAl_S11_assembly.RAST.CDS.4023_mRNA)

9. D-xylose transport in via proton symport (rxn05671_c0)
   H+ [extracellular] + Xylose [extracellular] <=> H+ [cytosol] + Xylose [cytosol]
   Genes: PAl_S11_assembly.RAST.CDS.3267 or PAl_S11_assembly.RAST.CDS.3267_mRNA

10. glycine transport in/out via proton symport (rxn05582_c0), EC 2.A.3.1.-
   Glycine [extracellular] + H+ [extracellular] <=> Glycine [cytosol] + H+ [cytosol]
   Genes: PAl_S11_assembly.RAST.CDS.585 or PAl_S11_assembly.RAST.CDS.585_mRNA

11. phosphate ABC transporter permease protein (rxn11268_c0)
   PPi [cytosol] + H+ [cytosol] => PPi [extracellular] + H+ [extracellular]
   Genes: PAl_S11_assembly.RAST.CDS.3904 or PAl_S11_assembly.RAST.CDS.3904_mRNA or PAl_S11_assembly.RAST.CDS.392 or PAl_S11_assembly.RAST.CDS.392_mRNA

12. Transport of putrescine extracellular (rxn05687_c0)
   H+ [extracellular] + Putrescine [extracellular] => H+ [cytosol] + Putrescine [cytosol]
   Genes: PAl_S11_assembly.RAST.CDS.1207 or PAl_S11_assembly.RAST.CDS.1207_mRNA

13. salicin transport via PEP:Pyr PTS (rxn05647_c0)
   Phosphoenolpyruvate [cytosol] + Salicin [extracellular] <=> Pyruvate [cytosol] + Salicin-6P [cytosol]
   Genes: PAl_S11_assembly.RAST.CDS.3000 and (PAl_S11_assembly.RAST.CDS.4182 or PAl_S11_assembly.RAST.CDS.4182_mRNA) and PAl_S11_assembly.RAST.CDS.3000

14. D-glucosamine transport via PEP:Pyr PTS (rxn05569_c0)
   Phosphoenolpyruvate [cytosol] + GLUM [extracellular] <=> Pyruvate [cytosol] + D-Glucosamine phosphate [cytosol]
   Genes: PAl_S11_assembly.RAST.CDS.4182 or PAl_S11_assembly.RAST.CDS.4182_mRNA

15. D-fructose transport via PEP:Pyr PTS (rxn05560_c0)
   Phosphoenolpyruvate [cytosol] + D-Fructose [extracellular] <=> Pyruvate [cytosol] + D-fructose-1-phosphate [cytosol]
   Genes: PAl_S11_assembly.RAST.CDS.1315 and (PAl_S11_assembly.RAST.CDS.1315 or PAl_S11_assembly.RAST.CDS.2766) and (PAl_S11_assembly.RAST.CDS.1313 or PAl_S11_assembly.RAST.CDS.2766) and (PAl_S11_assembly.RAST.CDS.4182 or PAl_S11_assembly.RAST.CDS.4182_mRNA) and (PAl_S11_assembly.RAST.CDS.1313 or PAl_S11_assembly.RAST.CDS.2766)

16. mannitol transport via PEP:Pyr PTS (rxn05617_c0)
   Phosphoenolpyruvate [cytosol] + D-Mannitol [extracellular] <=> Pyruvate [cytosol] + D-mannitol-1-phosphate [cytosol]
   Genes: PAl_S11_assembly.RAST.CDS.4551 and PAl_S11_assembly.RAST.CDS.4551 and (PAl_S11_assembly.RAST.CDS.4182 or PAl_S11_assembly.RAST.CDS.4182_mRNA) and PAl_S11_assembly.RAST.CDS.4551

17. maltose transport via PEP:Pyr PTS (rxn05607_c0)
   Phosphoenolpyruvate [cytosol] + Maltose [extracellular] <=> Pyruvate [cytosol] + maltose-6-phosphate [cytosol]
   Genes: PAl_S11_assembly.RAST.CDS.795 and PAl_S11_assembly.RAST.CDS.948 and PAl_S11_assembly.RAST.CDS.795 and PAl_S11_assembly.RAST.CDS.948 and (PAl_S11_assembly.RAST.CDS.4182 or PAl_S11_assembly.RAST.CDS.4182_mRNA)

18. sucrose transport via PEP:Pyr PTS (rxn05655_c0)
   Phosphoenolpyruvate [cytosol] + Sucrose [extracellular] <=> Pyruvate [cytosol] + 6-Phosphosucrose [cytosol]
   Genes: PAl_S11_assembly.RAST.CDS.2181 and PAl_S11_assembly.RAST.CDS.2181 and (PAl_S11_assembly.RAST.CDS.4182 or PAl_S11_assembly.RAST.CDS.4182_mRNA)

19. Galactitol transport via PEP:Pyr PTS (rxn05567_c0)
   Phosphoenolpyruvate [cytosol] + Dulcose [extracellular] <=> Pyruvate [cytosol] + Galactitol 1-phosphate [cytosol]
   Genes: PAl_S11_assembly.RAST.CDS.4182 or PAl_S11_assembly.RAST.CDS.4182_mRNA

20. N-Acetyl-D-glucosamine transport via PEP:Pyr PTS (rxn05485_c0)
   Phosphoenolpyruvate [cytosol] + N-Acetyl-D-glucosamine [extracellular] <=> Pyruvate [cytosol] + N-Acetyl-D-glucosamine 6-phosphate [cytosol]
   Genes: PAl_S11_assembly.RAST.CDS.4182 or PAl_S11_assembly.RAST.CDS.4182_mRNA

21. arbutin transport via PEP:Pyr PTS (rxn05501_c0)
   Phosphoenolpyruvate [cytosol] + Ursin [extracellular] <=> Pyruvate [cytosol] + Arbutin-6P [cytosol]
   Genes: PAl_S11_assembly.RAST.CDS.3000 and (PAl_S11_assembly.RAST.CDS.4182 or PAl_S11_assembly.RAST.CDS.4182_mRNA) and PAl_S11_assembly.RAST.CDS.3000

22. D-mannose transport via PEP:Pyr PTS (rxn05610_c0)
   Phosphoenolpyruvate [cytosol] + D-Mannose [extracellular] <=> Pyruvate [cytosol] + D-mannose-6-phosphate [cytosol]
   Genes: PAl_S11_assembly.RAST.CDS.830 and PAl_S11_assembly.RAST.CDS.831 and PAl_S11_assembly.RAST.CDS.829 and (PAl_S11_assembly.RAST.CDS.829 or PAl_S11_assembly.RAST.CDS.829_mRNA) and (PAl_S11_assembly.RAST.CDS.830 or PAl_S11_assembly.RAST.CDS.830_mRNA) and PAl_S11_assembly.RAST.CDS.831 and (PAl_S11_assembly.RAST.CDS.4182 or PAl_S11_assembly.RAST.CDS.4182_mRNA)

23. trehalose transport via PEP:Pyr PTS (rxn02005_c0)
   Phosphoenolpyruvate [cytosol] + TRHL [extracellular] <=> Pyruvate [cytosol] + Trehalose 6-phosphate [cytosol]
   Genes: PAl_S11_assembly.RAST.CDS.4182 or PAl_S11_assembly.RAST.CDS.4182_mRNA

24. cellobiose transport via PEP:Pyr PTS (rxn05518_c0)
   Phosphoenolpyruvate [cytosol] + CELB [extracellular] <=> Pyruvate [cytosol] + cellobiose 6-phoshate [cytosol]
   Genes: PAl_S11_assembly.RAST.CDS.3000 and (PAl_S11_assembly.RAST.CDS.1534 or PAl_S11_assembly.RAST.CDS.2808 or PAl_S11_assembly.RAST.CDS.4051 or PAl_S11_assembly.RAST.CDS.52) and (PAl_S11_assembly.RAST.CDS.1535 or PAl_S11_assembly.RAST.CDS.1535_mRNA or PAl_S11_assembly.RAST.CDS.2806 or PAl_S11_assembly.RAST.CDS.2806_mRNA or PAl_S11_assembly.RAST.CDS.4048 or PAl_S11_assembly.RAST.CDS.4048_mRNA or PAl_S11_assembly.RAST.CDS.54 or PAl_S11_assembly.RAST.CDS.54_mRNA) and PAl_S11_assembly.RAST.CDS.3000 and (PAl_S11_assembly.RAST.CDS.1535 or PAl_S11_assembly.RAST.CDS.2806 or PAl_S11_assembly.RAST.CDS.4048 or PAl_S11_assembly.RAST.CDS.54) and (PAl_S11_assembly.RAST.CDS.2807 or PAl_S11_assembly.RAST.CDS.2807_mRNA or PAl_S11_assembly.RAST.CDS.3670 or PAl_S11_assembly.RAST.CDS.3670_mRNA or PAl_S11_assembly.RAST.CDS.4050 or PAl_S11_assembly.RAST.CDS.4050_mRNA or PAl_S11_assembly.RAST.CDS.53 or PAl_S11_assembly.RAST.CDS.53_mRNA)

25. pyruvate reversible transport via proton symport (rxn05469_c0)
   Pyruvate [extracellular] + H+ [extracellular] <=> Pyruvate [cytosol] + H+ [cytosol]
   Genes: unknown gene

26. Cadmium translocating P type ATPase (rxn05516_c0), EC 3.6.3.3, 3.6.3.46, 3.A.3.-.-
   H2O [cytosol] + ATP [cytosol] + Cd2+ [cytosol] => ADP [cytosol] + Phosphate [cytosol] + H+ [cytosol] + Cd2+ [extracellular]
   Genes: PAl_S11_assembly.RAST.CDS.172 or PAl_S11_assembly.RAST.CDS.3868

27. ATP phosphohydrolase glycerol 3 phosphate importing (rxn05158_c0), EC 3.6.3.20, 7.6.2.j
   H2O [cytosol] + ATP [cytosol] + Glycerol-3-phosphate [extracellular] => ADP [cytosol] + Phosphate [cytosol] + H+ [cytosol] + Glycerol-3-phosphate [cytosol]
   Genes: (PAl_S11_assembly.RAST.CDS.3114 or PAl_S11_assembly.RAST.CDS.3853) and (PAl_S11_assembly.RAST.CDS.1490 or PAl_S11_assembly.RAST.CDS.1490_mRNA) and (PAl_S11_assembly.RAST.CDS.3113 or PAl_S11_assembly.RAST.CDS.3113_mRNA or PAl_S11_assembly.RAST.CDS.3850 or PAl_S11_assembly.RAST.CDS.3850_mRNA) and (PAl_S11_assembly.RAST.CDS.3851 or PAl_S11_assembly.RAST.CDS.3851_mRNA) and (PAl_S11_assembly.RAST.CDS.3852 or PAl_S11_assembly.RAST.CDS.3852_mRNA)

28. glycerol-3-phosphate transport in via proton symport (rxn05578_c0)
   H+ [extracellular] + Glycerol-3-phosphate [extracellular] <=> H+ [cytosol] + Glycerol-3-phosphate [cytosol]
   Genes: PAl_S11_assembly.RAST.CDS.4648 or PAl_S11_assembly.RAST.CDS.4648_mRNA

29. H2Ot5 (rxn05319_c0)
   H2O [extracellular] <=> H2O [cytosol]
   Genes: PAl_S11_assembly.RAST.CDS.748 or PAl_S11_assembly.RAST.CDS.748_mRNA

30. Succintate transport via proton symport (3 H) (rxn10157_c0)
   Succinate [extracellular] + 3 H+ [extracellular] => Succinate [cytosol] + 3 H+ [cytosol]
   Genes: PAl_S11_assembly.RAST.CDS.2121 or PAl_S11_assembly.RAST.CDS.2121_mRNA

31. Urea-ABC transport (rxn05157_c0)
   H2O [cytosol] + ATP [cytosol] + Urea [extracellular] => ADP [cytosol] + Phosphate [cytosol] + H+ [cytosol] + Urea [cytosol]
   Genes: (PAl_S11_assembly.RAST.CDS.2514 or PAl_S11_assembly.RAST.CDS.2514_mRNA) and (PAl_S11_assembly.RAST.CDS.2518 or PAl_S11_assembly.RAST.CDS.2518_mRNA) and (PAl_S11_assembly.RAST.CDS.2517 or PAl_S11_assembly.RAST.CDS.2517_mRNA) and (PAl_S11_assembly.RAST.CDS.2516 or PAl_S11_assembly.RAST.CDS.2516_mRNA) and (PAl_S11_assembly.RAST.CDS.2515 or PAl_S11_assembly.RAST.CDS.2515_mRNA)

32. calcium transport in/out via proton antiporter (rxn05514_c0), EC 2.A.19.-.-
   Ca2+ [cytosol] + H+ [extracellular] <=> Ca2+ [extracellular] + H+ [cytosol]
   Genes: (PAl_S11_assembly.RAST.CDS.1643 or PAl_S11_assembly.RAST.CDS.1643_mRNA) or (PAl_S11_assembly.RAST.CDS.2083 or PAl_S11_assembly.RAST.CDS.2083_mRNA)

33. nonpolar amino acid transporting ATPase (rxn05161_c0), EC 3.6.3.22
   H2O [cytosol] + ATP [cytosol] + L-Leucine [extracellular] => ADP [cytosol] + Phosphate [cytosol] + H+ [cytosol] + L-Leucine [cytosol]
   Genes: (PAl_S11_assembly.RAST.CDS.3854 or PAl_S11_assembly.RAST.CDS.3854_mRNA) and (PAl_S11_assembly.RAST.CDS.3858 or PAl_S11_assembly.RAST.CDS.3858_mRNA) and (PAl_S11_assembly.RAST.CDS.3857 or PAl_S11_assembly.RAST.CDS.3857_mRNA) and (PAl_S11_assembly.RAST.CDS.3856 or PAl_S11_assembly.RAST.CDS.3856_mRNA) and (PAl_S11_assembly.RAST.CDS.3855 or PAl_S11_assembly.RAST.CDS.3855_mRNA)

34. L-arabinose transport via proton symport (rxn05500_c0)
   H+ [extracellular] + L-Arabinose [extracellular] <=> H+ [cytosol] + L-Arabinose [cytosol]
   Genes: (PAl_S11_assembly.RAST.CDS.3267 or PAl_S11_assembly.RAST.CDS.3267_mRNA) or (PAl_S11_assembly.RAST.CDS.226 or PAl_S11_assembly.RAST.CDS.226_mRNA)

35. oligopeptide transporting ATPase (rxn05539_c0), EC 3.6.3.23, 3.A.1.5.-
   H2O [cytosol] + ATP [cytosol] + Cys-Gly [extracellular] => ADP [cytosol] + Phosphate [cytosol] + H+ [cytosol] + Cys-Gly [cytosol]
   Genes: PAl_S11_assembly.RAST.CDS.4537 and PAl_S11_assembly.RAST.CDS.4536 and PAl_S11_assembly.RAST.CDS.4535 and PAl_S11_assembly.RAST.CDS.4533 and PAl_S11_assembly.RAST.CDS.4534

36. D gluconate transport via proton symport reversible (rxn05571_c0)
   H+ [extracellular] + GLCN [extracellular] <=> H+ [cytosol] + GLCN [cytosol]
   Genes: PAl_S11_assembly.RAST.CDS.256 or PAl_S11_assembly.RAST.CDS.256_mRNA

37. Ammonia transport via diffusion (rxn05466_c0)
   NH3 [extracellular] <=> NH3 [cytosol]
   Genes: PAl_S11_assembly.RAST.CDS.139 or PAl_S11_assembly.RAST.CDS.139_mRNA

38. nickel transport via ABC system (rxn05174_c0), EC 3.6.3.24, 7.2.2.i
   H2O [cytosol] + ATP [cytosol] + Ni2+ [extracellular] => ADP [cytosol] + Phosphate [cytosol] + H+ [cytosol] + Ni2+ [cytosol]
   Genes: (PAl_S11_assembly.RAST.CDS.1155 or PAl_S11_assembly.RAST.CDS.3049 or PAl_S11_assembly.RAST.CDS.3698 or PAl_S11_assembly.RAST.CDS.3698_mRNA or PAl_S11_assembly.RAST.CDS.3699 or PAl_S11_assembly.RAST.CDS.3699_mRNA) and (PAl_S11_assembly.RAST.CDS.1157 or PAl_S11_assembly.RAST.CDS.1157_mRNA or PAl_S11_assembly.RAST.CDS.3047 or PAl_S11_assembly.RAST.CDS.3047_mRNA or PAl_S11_assembly.RAST.CDS.3701 or PAl_S11_assembly.RAST.CDS.3701_mRNA) and (PAl_S11_assembly.RAST.CDS.1156 or PAl_S11_assembly.RAST.CDS.1156_mRNA or PAl_S11_assembly.RAST.CDS.3048 or PAl_S11_assembly.RAST.CDS.3048_mRNA or PAl_S11_assembly.RAST.CDS.3700 or PAl_S11_assembly.RAST.CDS.3700_mRNA)

39. hexanesulfonate transport via ABC system (rxn05585_c0)
   H2O [cytosol] + ATP [cytosol] + hexanesulfonate [extracellular] => ADP [cytosol] + Phosphate [cytosol] + H+ [cytosol] + hexanesulfonate [cytosol]
   Genes: (PAl_S11_assembly.RAST.CDS.544 or PAl_S11_assembly.RAST.CDS.544_mRNA) and (PAl_S11_assembly.RAST.CDS.546 or PAl_S11_assembly.RAST.CDS.546_mRNA) and (PAl_S11_assembly.RAST.CDS.543 or PAl_S11_assembly.RAST.CDS.543_mRNA) and (PAl_S11_assembly.RAST.CDS.720 or PAl_S11_assembly.RAST.CDS.720_mRNA)

40. potassium irreversible transport via proton symporter (rxn05595_c0), EC 2.A.37.-.-
   H+ [extracellular] + K+ [extracellular] <=> H+ [cytosol] + K+ [cytosol]
   Genes: (PAl_S11_assembly.RAST.CDS.1061 or PAl_S11_assembly.RAST.CDS.1061_mRNA or PAl_S11_assembly.RAST.CDS.3992 or PAl_S11_assembly.RAST.CDS.3992_mRNA) or (PAl_S11_assembly.RAST.CDS.4625 or PAl_S11_assembly.RAST.CDS.4625_mRNA) or (PAl_S11_assembly.RAST.CDS.4303 or PAl_S11_assembly.RAST.CDS.4303_mRNA)

41. phosphate transporting ATPase (rxn05145_c0), EC 3.6.3.27, 3.A.1.7.-, 7.3.2.1
   H2O [cytosol] + ATP [cytosol] + Phosphate [extracellular] => ADP [cytosol] + 2 Phosphate [cytosol] + H+ [cytosol]
   Genes: ((PAl_S11_assembly.RAST.CDS.4014 or PAl_S11_assembly.RAST.CDS.4014_mRNA or PAl_S11_assembly.RAST.CDS.4110 or PAl_S11_assembly.RAST.CDS.4110_mRNA) and (PAl_S11_assembly.RAST.CDS.4016 or PAl_S11_assembly.RAST.CDS.4016_mRNA or PAl_S11_assembly.RAST.CDS.4112 or PAl_S11_assembly.RAST.CDS.4112_mRNA) and (PAl_S11_assembly.RAST.CDS.4015 or PAl_S11_assembly.RAST.CDS.4015_mRNA or PAl_S11_assembly.RAST.CDS.4111 or PAl_S11_assembly.RAST.CDS.4111_mRNA) and (PAl_S11_assembly.RAST.CDS.4013 or PAl_S11_assembly.RAST.CDS.4013_mRNA or PAl_S11_assembly.RAST.CDS.81 or PAl_S11_assembly.RAST.CDS.81_mRNA)) or (PAl_S11_assembly.RAST.CDS.372 or PAl_S11_assembly.RAST.CDS.372_mRNA)

42. nonpolar amino acid transporting ATPase (rxn05219_c0), EC 3.6.3.22
   H2O [cytosol] + ATP [cytosol] + L-Methionine [extracellular] => ADP [cytosol] + Phosphate [cytosol] + L-Methionine [cytosol] + H+ [cytosol]
   Genes: PAl_S11_assembly.RAST.CDS.4289 and (PAl_S11_assembly.RAST.CDS.2965 or PAl_S11_assembly.RAST.CDS.2965_mRNA or PAl_S11_assembly.RAST.CDS.4287 or PAl_S11_assembly.RAST.CDS.4287_mRNA) and (PAl_S11_assembly.RAST.CDS.4288 or PAl_S11_assembly.RAST.CDS.4288_mRNA)

43. Transport of citrate extracellular (rxn05211_c0), EC 2.A.1.6.-
   H+ [extracellular] + Citrate [extracellular] <=> H+ [cytosol] + Citrate [cytosol]
   Genes: (PAl_S11_assembly.RAST.CDS.4164 or PAl_S11_assembly.RAST.CDS.4164_mRNA) or (PAl_S11_assembly.RAST.CDS.2663 or PAl_S11_assembly.RAST.CDS.2663_mRNA or PAl_S11_assembly.RAST.CDS.3188 or PAl_S11_assembly.RAST.CDS.3188_mRNA) or (PAl_S11_assembly.RAST.CDS.922 or PAl_S11_assembly.RAST.CDS.922_mRNA)

44. zinc transport via ABC system (rxn05150_c0), EC 3.A.1.15.-, 7.2.2.s
   H2O [cytosol] + ATP [cytosol] + Zn2+ [extracellular] => ADP [cytosol] + Phosphate [cytosol] + Zn2+ [cytosol] + H+ [cytosol]
   Genes: (PAl_S11_assembly.RAST.CDS.148 or PAl_S11_assembly.RAST.CDS.148_mRNA or PAl_S11_assembly.RAST.CDS.770 or PAl_S11_assembly.RAST.CDS.770_mRNA) and (PAl_S11_assembly.RAST.CDS.149 or PAl_S11_assembly.RAST.CDS.149_mRNA or PAl_S11_assembly.RAST.CDS.772 or PAl_S11_assembly.RAST.CDS.772_mRNA) and (PAl_S11_assembly.RAST.CDS.147 or PAl_S11_assembly.RAST.CDS.147_mRNA or PAl_S11_assembly.RAST.CDS.771 or PAl_S11_assembly.RAST.CDS.771_mRNA)

45. FE3t4 (rxn05292_c0)
   fe3 [extracellular] => fe3 [cytosol]
   Genes: (PAl_S11_assembly.RAST.CDS.710 or PAl_S11_assembly.RAST.CDS.710_mRNA) and (PAl_S11_assembly.RAST.CDS.709 or PAl_S11_assembly.RAST.CDS.709_mRNA)

46. Hexadecanoate transport via proton symport (rxn10162_c0)
   H+ [extracellular] + Palmitate [extracellular] <=> H+ [cytosol] + Palmitate [cytosol]
   Genes: PAl_S11_assembly.RAST.CDS.1450 or PAl_S11_assembly.RAST.CDS.1450_mRNA

47. ATP phosphohydrolase polar amino acid importing (rxn05164_c0), EC 3.6.3.21
   H2O [cytosol] + ATP [cytosol] + L-Histidine [extracellular] => ADP [cytosol] + Phosphate [cytosol] + H+ [cytosol] + L-Histidine [cytosol]
   Genes: (PAl_S11_assembly.RAST.CDS.1413 or PAl_S11_assembly.RAST.CDS.1413_mRNA or PAl_S11_assembly.RAST.CDS.432 or PAl_S11_assembly.RAST.CDS.432_mRNA) and (PAl_S11_assembly.RAST.CDS.1415 or PAl_S11_assembly.RAST.CDS.1415_mRNA or PAl_S11_assembly.RAST.CDS.430 or PAl_S11_assembly.RAST.CDS.430_mRNA) and (PAl_S11_assembly.RAST.CDS.1414 or PAl_S11_assembly.RAST.CDS.1414_mRNA or PAl_S11_assembly.RAST.CDS.431 or PAl_S11_assembly.RAST.CDS.431_mRNA) and (PAl_S11_assembly.RAST.CDS.1416 or PAl_S11_assembly.RAST.CDS.1416_mRNA or PAl_S11_assembly.RAST.CDS.429 or PAl_S11_assembly.RAST.CDS.429_mRNA)

48. Transport of deoxycytidine extracellular (rxn05205_c0)
   H+ [extracellular] + Deoxycytidine [extracellular] <=> H+ [cytosol] + Deoxycytidine [cytosol]
   Genes: PAl_S11_assembly.RAST.CDS.1522 or PAl_S11_assembly.RAST.CDS.1522_mRNA or PAl_S11_assembly.RAST.CDS.4494 or PAl_S11_assembly.RAST.CDS.4494_mRNA

49. melibiose transport in via symport (rxn05612_c0)
   H+ [extracellular] + Melibiose [extracellular] <=> H+ [cytosol] + Melibiose [cytosol]
   Genes: PAl_S11_assembly.RAST.CDS.3243 or PAl_S11_assembly.RAST.CDS.3243_mRNA

50. ethanesulfonate transport via ABC system (rxn05552_c0)
   H2O [cytosol] + ATP [cytosol] + ethanesulfonate [extracellular] => ADP [cytosol] + Phosphate [cytosol] + H+ [cytosol] + ethanesulfonate [cytosol]
   Genes: (PAl_S11_assembly.RAST.CDS.544 or PAl_S11_assembly.RAST.CDS.544_mRNA) and (PAl_S11_assembly.RAST.CDS.546 or PAl_S11_assembly.RAST.CDS.546_mRNA) and (PAl_S11_assembly.RAST.CDS.543 or PAl_S11_assembly.RAST.CDS.543_mRNA) and (PAl_S11_assembly.RAST.CDS.720 or PAl_S11_assembly.RAST.CDS.720_mRNA)

51. ATP phosphohydrolase taurine importing (rxn05172_c0), EC 3.6.3.36, 3.A.1.17.-
   H2O [cytosol] + ATP [cytosol] + Taurine [extracellular] => ADP [cytosol] + Phosphate [cytosol] + H+ [cytosol] + Taurine [cytosol]
   Genes: PAl_S11_assembly.RAST.CDS.4357 and (PAl_S11_assembly.RAST.CDS.720 or PAl_S11_assembly.RAST.CDS.720_mRNA) and PAl_S11_assembly.RAST.CDS.4355 and PAl_S11_assembly.RAST.CDS.4356

52. D serine transport via proton symport (rxn05649_c0), EC 2.A.3.1.-
   H+ [extracellular] + D-Serine [extracellular] <=> H+ [cytosol] + D-Serine [cytosol]
   Genes: PAl_S11_assembly.RAST.CDS.585 or PAl_S11_assembly.RAST.CDS.585_mRNA

53. SERt2 (rxn05307_c0), EC 2.A.42.-.-
   L-Serine [extracellular] + H+ [extracellular] <=> L-Serine [cytosol] + H+ [cytosol]
   Genes: PAl_S11_assembly.RAST.CDS.585 or PAl_S11_assembly.RAST.CDS.585_mRNA

54. ferrichrome transport via ABC system (rxn05188_c0)
   H2O [cytosol] + ATP [cytosol] + Ferrichrome [extracellular] => ADP [cytosol] + Phosphate [cytosol] + H+ [cytosol] + Ferrichrome [cytosol]
   Genes: (PAl_S11_assembly.RAST.CDS.4245 or PAl_S11_assembly.RAST.CDS.4245_mRNA) and (PAl_S11_assembly.RAST.CDS.4246 or PAl_S11_assembly.RAST.CDS.4246_mRNA) and (PAl_S11_assembly.RAST.CDS.4244 or PAl_S11_assembly.RAST.CDS.4244_mRNA)

55. D methionine transport via ABC system (rxn05183_c0), EC 7.4.2.j
   H2O [cytosol] + ATP [cytosol] + D-Methionine [extracellular] => ADP [cytosol] + Phosphate [cytosol] + H+ [cytosol] + D-Methionine [cytosol]
   Genes: (PAl_S11_assembly.RAST.CDS.2965 or PAl_S11_assembly.RAST.CDS.2965_mRNA or PAl_S11_assembly.RAST.CDS.4287 or PAl_S11_assembly.RAST.CDS.4287_mRNA) and (PAl_S11_assembly.RAST.CDS.4288 or PAl_S11_assembly.RAST.CDS.4288_mRNA)

56. Aspartate-H+ symport (rxn05217_c0)
   L-Aspartate [extracellular] + H+ [extracellular] <=> L-Aspartate [cytosol] + H+ [cytosol]
   Genes: (PAl_S11_assembly.RAST.CDS.2230 or PAl_S11_assembly.RAST.CDS.3634) or (PAl_S11_assembly.RAST.CDS.2230 or PAl_S11_assembly.RAST.CDS.3634) or (PAl_S11_assembly.RAST.CDS.3653 or PAl_S11_assembly.RAST.CDS.3653_mRNA)

57. L-asparate transport via proton symport (3 H) (rxn10155_c0)
   L-Aspartate [extracellular] + 3 H+ [extracellular] => L-Aspartate [cytosol] + 3 H+ [cytosol]
   Genes: PAl_S11_assembly.RAST.CDS.2121 or PAl_S11_assembly.RAST.CDS.2121_mRNA

58. Gly-Cys ABC transporters (rxn12848_c0), EC 3.A.1.5.-
   H2O [cytosol] + ATP [cytosol] + Gly-Cys [extracellular] => ADP [cytosol] + Phosphate [cytosol] + H+ [cytosol] + Gly-Cys [cytosol]
   Genes: PAl_S11_assembly.RAST.CDS.897 and PAl_S11_assembly.RAST.CDS.896

59. putrescine transport via ABC system (rxn05163_c0), EC 3.6.3.31
   H2O [cytosol] + ATP [cytosol] + Putrescine [extracellular] => ADP [cytosol] + Phosphate [cytosol] + H+ [cytosol] + Putrescine [cytosol]
   Genes: (PAl_S11_assembly.RAST.CDS.482 or PAl_S11_assembly.RAST.CDS.482_mRNA) and (PAl_S11_assembly.RAST.CDS.1403 or PAl_S11_assembly.RAST.CDS.1403_mRNA) and (PAl_S11_assembly.RAST.CDS.3918 or PAl_S11_assembly.RAST.CDS.3918_mRNA) and (PAl_S11_assembly.RAST.CDS.1400 or PAl_S11_assembly.RAST.CDS.1400_mRNA) and (PAl_S11_assembly.RAST.CDS.483 or PAl_S11_assembly.RAST.CDS.483_mRNA) and (PAl_S11_assembly.RAST.CDS.1405 or PAl_S11_assembly.RAST.CDS.1405_mRNA) and (PAl_S11_assembly.RAST.CDS.480 or PAl_S11_assembly.RAST.CDS.480_mRNA) and (PAl_S11_assembly.RAST.CDS.481 or PAl_S11_assembly.RAST.CDS.481_mRNA) and (PAl_S11_assembly.RAST.CDS.1404 or PAl_S11_assembly.RAST.CDS.1404_mRNA)

60. D glucuronate transport via proton symport reversible (rxn05574_c0), EC 2.A.1.14.-
   H+ [extracellular] + Glucuronate [extracellular] <=> H+ [cytosol] + Glucuronate [cytosol]
   Genes: PAl_S11_assembly.RAST.CDS.2407 or PAl_S11_assembly.RAST.CDS.2407_mRNA or PAl_S11_assembly.RAST.CDS.2636 or PAl_S11_assembly.RAST.CDS.2636_mRNA or PAl_S11_assembly.RAST.CDS.2813 or PAl_S11_assembly.RAST.CDS.2813_mRNA

61. Xanthine ion-coupled transport (rxn05202_c0), EC 2.A.40.-.-
   H+ [extracellular] + XAN [extracellular] <=> H+ [cytosol] + XAN [cytosol]
   Genes: (PAl_S11_assembly.RAST.CDS.3880 or PAl_S11_assembly.RAST.CDS.3880_mRNA or PAl_S11_assembly.RAST.CDS.4733) or PAl_S11_assembly.RAST.CDS.4733

62. NADH dehydrogenase (ubiquinone-8 & 3.5 protons) (rxn10122_c0), EC 1.6.5.3
   NADH [cytosol] + 4.5 H+ [cytosol] + Ubiquinone-8 [cytosol] => NAD [cytosol] + 3.5 H+ [extracellular] + Ubiquinol-8 [cytosol]
   Genes: (PAl_S11_assembly.RAST.CDS.1377 or PAl_S11_assembly.RAST.CDS.1377_mRNA) and PAl_S11_assembly.RAST.CDS.1387 and (PAl_S11_assembly.RAST.CDS.1379 or PAl_S11_assembly.RAST.CDS.1379_mRNA) and (PAl_S11_assembly.RAST.CDS.1386 or PAl_S11_assembly.RAST.CDS.1386_mRNA) and (PAl_S11_assembly.RAST.CDS.1383 or PAl_S11_assembly.RAST.CDS.1383_mRNA) and (PAl_S11_assembly.RAST.CDS.1389 or PAl_S11_assembly.RAST.CDS.1389_mRNA) and (PAl_S11_assembly.RAST.CDS.1385 or PAl_S11_assembly.RAST.CDS.1385_mRNA) and (PAl_S11_assembly.RAST.CDS.1382 or PAl_S11_assembly.RAST.CDS.1382_mRNA) and (PAl_S11_assembly.RAST.CDS.1388 or PAl_S11_assembly.RAST.CDS.1388_mRNA) and (PAl_S11_assembly.RAST.CDS.1378 or PAl_S11_assembly.RAST.CDS.1378_mRNA) and (PAl_S11_assembly.RAST.CDS.1380 or PAl_S11_assembly.RAST.CDS.1380_mRNA) and (PAl_S11_assembly.RAST.CDS.1384 or PAl_S11_assembly.RAST.CDS.1384_mRNA) and PAl_S11_assembly.RAST.CDS.1387 and (PAl_S11_assembly.RAST.CDS.1381 or PAl_S11_assembly.RAST.CDS.1381_mRNA)

63. L-asparagine transport in via proton symport (rxn05508_c0)
   H+ [extracellular] + L-Asparagine [extracellular] <=> H+ [cytosol] + L-Asparagine [cytosol]
   Genes: PAl_S11_assembly.RAST.CDS.4148 or PAl_S11_assembly.RAST.CDS.4148_mRNA

64. allantoin transport in via proton symport (rxn05682_c0)
   H+ [extracellular] + Allantoin [extracellular] <=> H+ [cytosol] + Allantoin [cytosol]
   Genes: PAl_S11_assembly.RAST.CDS.1146 or PAl_S11_assembly.RAST.CDS.1146_mRNA or PAl_S11_assembly.RAST.CDS.1822 or PAl_S11_assembly.RAST.CDS.1822_mRNA or PAl_S11_assembly.RAST.CDS.1823 or PAl_S11_assembly.RAST.CDS.1823_mRNA or PAl_S11_assembly.RAST.CDS.4582 or PAl_S11_assembly.RAST.CDS.4582_mRNA

65. L arabinose transport via ABC system (rxn05173_c0)
   H2O [cytosol] + ATP [cytosol] + L-Arabinose [extracellular] => ADP [cytosol] + Phosphate [cytosol] + H+ [cytosol] + L-Arabinose [cytosol]
   Genes: (PAl_S11_assembly.RAST.CDS.1878 or PAl_S11_assembly.RAST.CDS.1878_mRNA) and (PAl_S11_assembly.RAST.CDS.1876 or PAl_S11_assembly.RAST.CDS.1876_mRNA) and (PAl_S11_assembly.RAST.CDS.1877 or PAl_S11_assembly.RAST.CDS.1877_mRNA)

66. D galacturonate transport via proton symport reversible (rxn05673_c0), EC 2.A.1.14.-
   H+ [extracellular] + D-Galacturonate [extracellular] <=> H+ [cytosol] + D-Galacturonate [cytosol]
   Genes: PAl_S11_assembly.RAST.CDS.2407 or PAl_S11_assembly.RAST.CDS.2407_mRNA or PAl_S11_assembly.RAST.CDS.2636 or PAl_S11_assembly.RAST.CDS.2636_mRNA or PAl_S11_assembly.RAST.CDS.2813 or PAl_S11_assembly.RAST.CDS.2813_mRNA

67. Heme transport via ABC system (rxn05148_c0)
   H2O [cytosol] + ATP [cytosol] + Heme [extracellular] => ADP [cytosol] + Phosphate [cytosol] + Heme [cytosol] + H+ [cytosol]
   Genes: ((PAl_S11_assembly.RAST.CDS.1457 or PAl_S11_assembly.RAST.CDS.1457_mRNA) and (PAl_S11_assembly.RAST.CDS.1459 or PAl_S11_assembly.RAST.CDS.1459_mRNA) and (PAl_S11_assembly.RAST.CDS.1460 or PAl_S11_assembly.RAST.CDS.1460_mRNA)) or (PAl_S11_assembly.RAST.CDS.1458 or PAl_S11_assembly.RAST.CDS.1458_mRNA)

68. D alanine transport via proton symport (rxn05494_c0), EC 2.A.3.1.-
   H+ [extracellular] + D-Alanine [extracellular] <=> H+ [cytosol] + D-Alanine [cytosol]
   Genes: PAl_S11_assembly.RAST.CDS.585 or PAl_S11_assembly.RAST.CDS.585_mRNA

69. cytosine transport in via proton symport (rxn05527_c0)
   H+ [extracellular] + Cytosine [extracellular] <=> H+ [cytosol] + Cytosine [cytosol]
   Genes: PAl_S11_assembly.RAST.CDS.1146 or PAl_S11_assembly.RAST.CDS.1146_mRNA or PAl_S11_assembly.RAST.CDS.1822 or PAl_S11_assembly.RAST.CDS.1822_mRNA or PAl_S11_assembly.RAST.CDS.1823 or PAl_S11_assembly.RAST.CDS.1823_mRNA or PAl_S11_assembly.RAST.CDS.4582 or PAl_S11_assembly.RAST.CDS.4582_mRNA

70. ATP phosphohydrolase polar amino acid importing (rxn05152_c0), EC 3.6.3.21
   H2O [cytosol] + ATP [cytosol] + L-Aspartate [extracellular] => ADP [cytosol] + Phosphate [cytosol] + L-Aspartate [cytosol] + H+ [cytosol]
   Genes: (PAl_S11_assembly.RAST.CDS.279 or PAl_S11_assembly.RAST.CDS.279_mRNA) and (PAl_S11_assembly.RAST.CDS.282 or PAl_S11_assembly.RAST.CDS.282_mRNA) and (PAl_S11_assembly.RAST.CDS.281 or PAl_S11_assembly.RAST.CDS.281_mRNA) and (PAl_S11_assembly.RAST.CDS.280 or PAl_S11_assembly.RAST.CDS.280_mRNA)

71. Na+/malate symporter (rxn05207_c0)
   L-Malate [extracellular] + Na+ [extracellular] <=> L-Malate [cytosol] + Na+ [cytosol]
   Genes: PAl_S11_assembly.RAST.CDS.3090 or PAl_S11_assembly.RAST.CDS.3090_mRNA

72. Maltose permease MAL31 (rxn05605_c0), EC 2.A.56.-.-
   H+ [extracellular] + L-Malate [extracellular] <=> H+ [cytosol] + L-Malate [cytosol]
   Genes: (PAl_S11_assembly.RAST.CDS.3090 or PAl_S11_assembly.RAST.CDS.3090_mRNA) or (PAl_S11_assembly.RAST.CDS.4164 or PAl_S11_assembly.RAST.CDS.4164_mRNA) or (PAl_S11_assembly.RAST.CDS.2121 or PAl_S11_assembly.RAST.CDS.2121_mRNA)

73. Thiamine transporter (rxn09657_c0)
   H+ [extracellular] + Thiamin [extracellular] <=> H+ [cytosol] + Thiamin [cytosol]
   Genes: PAl_S11_assembly.RAST.CDS.1146 or PAl_S11_assembly.RAST.CDS.1146_mRNA or PAl_S11_assembly.RAST.CDS.1822 or PAl_S11_assembly.RAST.CDS.1822_mRNA or PAl_S11_assembly.RAST.CDS.1823 or PAl_S11_assembly.RAST.CDS.1823_mRNA or PAl_S11_assembly.RAST.CDS.4582 or PAl_S11_assembly.RAST.CDS.4582_mRNA

74. Maltose-ABC transport (rxn05170_c0), EC 3.6.3.18, 3.6.3.19, 3.A.1.1.-
   H2O [cytosol] + ATP [cytosol] + Maltose [extracellular] => ADP [cytosol] + Phosphate [cytosol] + H+ [cytosol] + Maltose [cytosol]
   Genes: (PAl_S11_assembly.RAST.CDS.1954 or PAl_S11_assembly.RAST.CDS.1954_mRNA) or ((PAl_S11_assembly.RAST.CDS.1492 or PAl_S11_assembly.RAST.CDS.1492_mRNA or PAl_S11_assembly.RAST.CDS.1969 or PAl_S11_assembly.RAST.CDS.1969_mRNA or PAl_S11_assembly.RAST.CDS.2195 or PAl_S11_assembly.RAST.CDS.2195_mRNA or PAl_S11_assembly.RAST.CDS.3115 or PAl_S11_assembly.RAST.CDS.3115_mRNA or PAl_S11_assembly.RAST.CDS.4123 or PAl_S11_assembly.RAST.CDS.4123_mRNA) and (PAl_S11_assembly.RAST.CDS.1491 or PAl_S11_assembly.RAST.CDS.1491_mRNA or PAl_S11_assembly.RAST.CDS.1968 or PAl_S11_assembly.RAST.CDS.1968_mRNA or PAl_S11_assembly.RAST.CDS.2194 or PAl_S11_assembly.RAST.CDS.2194_mRNA or PAl_S11_assembly.RAST.CDS.3116 or PAl_S11_assembly.RAST.CDS.3116_mRNA or PAl_S11_assembly.RAST.CDS.4124 or PAl_S11_assembly.RAST.CDS.4124_mRNA))

75. L-lactate reversible transport via proton symport (rxn05602_c0)
   H+ [extracellular] + L-Lactate [extracellular] <=> H+ [cytosol] + L-Lactate [cytosol]
   Genes: PAl_S11_assembly.RAST.CDS.46 or PAl_S11_assembly.RAST.CDS.46_mRNA

76. ATP phosphohydrolase polar amino acid importing (rxn05146_c0), EC 3.6.3.21
   H2O [cytosol] + ATP [cytosol] + L-Glutamate [extracellular] => ADP [cytosol] + Phosphate [cytosol] + L-Glutamate [cytosol] + H+ [cytosol]
   Genes: (PAl_S11_assembly.RAST.CDS.279 or PAl_S11_assembly.RAST.CDS.279_mRNA) and (PAl_S11_assembly.RAST.CDS.282 or PAl_S11_assembly.RAST.CDS.282_mRNA) and (PAl_S11_assembly.RAST.CDS.281 or PAl_S11_assembly.RAST.CDS.281_mRNA) and (PAl_S11_assembly.RAST.CDS.280 or PAl_S11_assembly.RAST.CDS.280_mRNA)

77. GLUt2 (rxn05297_c0)
   L-Glutamate [extracellular] + H+ [extracellular] <=> L-Glutamate [cytosol] + H+ [cytosol]
   Genes: (PAl_S11_assembly.RAST.CDS.2230 or PAl_S11_assembly.RAST.CDS.3634) or (PAl_S11_assembly.RAST.CDS.2230 or PAl_S11_assembly.RAST.CDS.3634)

78. Isethionate transport via ABC system (rxn05594_c0)
   H2O [cytosol] + ATP [cytosol] + Isethionate [extracellular] => ADP [cytosol] + Phosphate [cytosol] + H+ [cytosol] + Isethionate [cytosol]
   Genes: (PAl_S11_assembly.RAST.CDS.544 or PAl_S11_assembly.RAST.CDS.544_mRNA) and (PAl_S11_assembly.RAST.CDS.546 or PAl_S11_assembly.RAST.CDS.546_mRNA) and (PAl_S11_assembly.RAST.CDS.543 or PAl_S11_assembly.RAST.CDS.543_mRNA) and (PAl_S11_assembly.RAST.CDS.720 or PAl_S11_assembly.RAST.CDS.720_mRNA)

79. butanesulfonate transport via ABC system (rxn05512_c0)
   H2O [cytosol] + ATP [cytosol] + butanesulfonate [extracellular] => ADP [cytosol] + Phosphate [cytosol] + H+ [cytosol] + butanesulfonate [cytosol]
   Genes: (PAl_S11_assembly.RAST.CDS.720 or PAl_S11_assembly.RAST.CDS.720_mRNA) or (PAl_S11_assembly.RAST.CDS.544 or PAl_S11_assembly.RAST.CDS.544_mRNA) or (PAl_S11_assembly.RAST.CDS.543 or PAl_S11_assembly.RAST.CDS.543_mRNA) or (PAl_S11_assembly.RAST.CDS.546 or PAl_S11_assembly.RAST.CDS.546_mRNA)

80. Glycine betaine transport via ABC system (rxn05181_c0), EC 3.A.1.12.-
   H2O [cytosol] + ATP [cytosol] + BET [extracellular] => ADP [cytosol] + Phosphate [cytosol] + H+ [cytosol] + BET [cytosol]
   Genes: (PAl_S11_assembly.RAST.CDS.411 or PAl_S11_assembly.RAST.CDS.411_mRNA) and (PAl_S11_assembly.RAST.CDS.409 or PAl_S11_assembly.RAST.CDS.409_mRNA) and (PAl_S11_assembly.RAST.CDS.410 or PAl_S11_assembly.RAST.CDS.410_mRNA) and PAl_S11_assembly.RAST.CDS.3685 and PAl_S11_assembly.RAST.CDS.3686 and (PAl_S11_assembly.RAST.CDS.412 or PAl_S11_assembly.RAST.CDS.412_mRNA) and PAl_S11_assembly.RAST.CDS.3687

81. Glycine betaine transport via proton symport reversible (rxn05579_c0), EC 2.A.1.6.-
   H+ [extracellular] + BET [extracellular] <=> H+ [cytosol] + BET [cytosol]
   Genes: PAl_S11_assembly.RAST.CDS.2539 or PAl_S11_assembly.RAST.CDS.2539_mRNA or PAl_S11_assembly.RAST.CDS.3082 or PAl_S11_assembly.RAST.CDS.3082_mRNA or PAl_S11_assembly.RAST.CDS.3555 or PAl_S11_assembly.RAST.CDS.3555_mRNA or PAl_S11_assembly.RAST.CDS.3888 or PAl_S11_assembly.RAST.CDS.3888_mRNA

82. Inorganic phosphate transporter (rxn05312_c0), EC 2.A.20.-.-
   Phosphate [cytosol] + H+ [cytosol] => Phosphate [extracellular] + H+ [extracellular]
   Genes: PAl_S11_assembly.RAST.CDS.3904 or PAl_S11_assembly.RAST.CDS.3904_mRNA or PAl_S11_assembly.RAST.CDS.392 or PAl_S11_assembly.RAST.CDS.392_mRNA

83. L-tryptophan transport in via proton symport (rxn05663_c0), EC 2.A.3.1.-
   L-Tryptophan [extracellular] + H+ [extracellular] <=> L-Tryptophan [cytosol] + H+ [cytosol]
   Genes: (PAl_S11_assembly.RAST.CDS.4207 or PAl_S11_assembly.RAST.CDS.4207_mRNA) or (PAl_S11_assembly.RAST.CDS.4546 or PAl_S11_assembly.RAST.CDS.4546_mRNA)

84. formate transport in via proton symport (rxn05559_c0)
   Formate [extracellular] + H+ [extracellular] <=> Formate [cytosol] + H+ [cytosol]
   Genes: PAl_S11_assembly.RAST.CDS.1525 or PAl_S11_assembly.RAST.CDS.1525_mRNA or PAl_S11_assembly.RAST.CDS.514 or PAl_S11_assembly.RAST.CDS.514_mRNA

85. sul00010 c (sul00010_c0)
   Formate [cytosol] + 3 H+ [cytosol] + 2 Cytochrome c3+ [cytosol] => CO2 [cytosol] + H+ [extracellular] + 2 Cytochrome c2+ [cytosol]
   Genes: (PAl_S11_assembly.RAST.CDS.21 or PAl_S11_assembly.RAST.CDS.21_mRNA) and (PAl_S11_assembly.RAST.CDS.22 or PAl_S11_assembly.RAST.CDS.22_mRNA) and (PAl_S11_assembly.RAST.CDS.4559 or PAl_S11_assembly.RAST.CDS.4559_mRNA)

86. Nitrate reductase cytochrome-c type (2 protons translocated) (rxn14427_c0)
   3 H+ [extracellular] + Nitrate [cytosol] + Cytochrome c2+ [cytosol] => H2O [cytosol] + Nitrite [cytosol] + Cytochrome c3+ [cytosol]
   Genes: (PAl_S11_assembly.RAST.CDS.702 or PAl_S11_assembly.RAST.CDS.702_mRNA) and (PAl_S11_assembly.RAST.CDS.1660 or PAl_S11_assembly.RAST.CDS.1660_mRNA) and (PAl_S11_assembly.RAST.CDS.703 or PAl_S11_assembly.RAST.CDS.703_mRNA) and (PAl_S11_assembly.RAST.CDS.701 or PAl_S11_assembly.RAST.CDS.701_mRNA) and (PAl_S11_assembly.RAST.CDS.704 or PAl_S11_assembly.RAST.CDS.704_mRNA)

87. sulfate transporting ATPase (rxn05153_c0), EC 3.6.3.25
   H2O [cytosol] + ATP [cytosol] + Sulfate [extracellular] => ADP [cytosol] + Phosphate [cytosol] + Sulfate [cytosol] + H+ [cytosol]
   Genes: (PAl_S11_assembly.RAST.CDS.4185 or PAl_S11_assembly.RAST.CDS.4185_mRNA) or ((PAl_S11_assembly.RAST.CDS.4177 or PAl_S11_assembly.RAST.CDS.4177_mRNA) and (PAl_S11_assembly.RAST.CDS.4176 or PAl_S11_assembly.RAST.CDS.4176_mRNA) and (PAl_S11_assembly.RAST.CDS.4175 or PAl_S11_assembly.RAST.CDS.4175_mRNA) and (PAl_S11_assembly.RAST.CDS.4174 or PAl_S11_assembly.RAST.CDS.4174_mRNA))